Path2Models BMID000000142438: Pyruvate metabolism
Organism: Streptococcus intermedius (strain JTH08)
21 reactions and 21 genes.
The model assigns no subsystems; reactions are grouped by the KEGG pathway of their KEGG reaction, so a group may be only a fragment of its pathway. Arrows are two-way because the pipeline did not curate directions.

reaction | equation | compartment | EC | gene rule | PMID
MNXR4502_i: acetyl-CoA:phosphate acetyltransferase | CoA + acetyl phosphate(2-) <-> acetyl-CoA(4-) + phosphate | intracellular | 2.3.1.8 | SCIM_1030 | -
MNXR4175_i: Acetyl-CoA:formate C-acetyltransferase | CoA + pyruvate <-> acetyl-CoA(4-) + formate | intracellular | 1.97.1.4, 2.3.1.54 | SCIM_0189 or SCIM_0562 or SCIM_0634 | -
MNXR353_i: acetaldehyde:NAD+ oxidoreductase (CoA-acetylating) | H(+) + NADH(2-) + acetyl-CoA(4-) <-> CoA + acetaldehyde + NAD(+) | intracellular | 1.2.1.10 | SCIM_0062 | -
MNXR3215_i: (S)-Lactate:NAD+ oxidoreductase | H(+) + NADH(2-) + pyruvate <-> (S)-lactate + NAD(+) | intracellular | 1.1.1.27 | SCIM_0829 | -
MNXR3190_i: (S)-Lactate:ferricytochrome-c 2-oxidoreductase | 2 H(+) + pyruvate + 2 ferrocytochrome c <-> (S)-lactate + 2 ferricytochrome c | intracellular | 1.1.2.3 | SCIM_0829 | -
MNXR6946_i: (S)-Lactate:oxaloacetate oxidoreductase | pyruvate + (S)-malate <-> (S)-lactate + oxaloacetate | intracellular | 1.1.99.7 | SCIM_0829 | -
MNXR4383_i: ATP:oxaloacetate carboxy-lyase (transphosphorylating;phosphoenolpyruvate-forming) | CO(2) + ADP + phosphoenolpyruvate <-> ATP + oxaloacetate | intracellular | 4.1.1.49 | SCIM_0418 or SCIM_0601 | -
MNXR4381_i: phosphate:oxaloacetate carboxy-lyase (adding phosphate;phosphoenolpyruvate-forming) | H(+) + oxaloacetate + phosphate <-> CO(2) + H2O + phosphoenolpyruvate | intracellular | 4.1.1.31 | SCIM_0601 or SCIM_0418 | -
MNXR3470_i: (S)-malate:NAD+ oxidoreductase (decarboxylating) | NAD(+) + (S)-malate <-> NADH(2-) + CO(2) + pyruvate | intracellular | 1.1.1.38, 1.1.1.39, 1.1.1.40, 4.1.1.3 | SCIM_1365 | -
MNXR59103_i: pyruvate:thiamin diphosphate acetaldehydetransferase (decarboxylating) | H(+) + H(+) + pyruvate + Thiamine diphosphate <-> CO(2) + 2-Hydroxyethyl-ThPP | intracellular | 1.2.4.1, 2.2.1.6, 4.1.1.1 | SCIM_1130 | -
MNXR56605_i: pyruvate:ferredoxin 2-oxidoreductase (CoA-acetylating) | H(+) + CO(2) + reduced ferredoxin + acetyl-CoA(4-) <-> CoA + oxidized ferredoxin + pyruvate | intracellular | 1.2.7.-, 1.2.7.1 | SCIM_0189 or SCIM_0562 or SCIM_0634 or SCIM_0646 | -
MNXR4545_i: ATP:pyruvate 2-O-phosphotransferase | pyruvate + ATP <-> H(+) + ADP + phosphoenolpyruvate | intracellular | 2.7.1.40 | SCIM_1063 or SCIM_0728 | -
MNXR4389_i: ATP:pyruvate,phosphate phosphotransferase | pyruvate + ATP + phosphate <-> H(+) + diphosphate(3-) + AMP + phosphoenolpyruvate | intracellular | 2.7.9.1 | SCIM_0685 | -
MNXR15015_i: NTP:pyruvate O2-phosphotransferase | pyruvate + ribonucleoside triphosphate <-> ribonucleoside diphosphate + phosphoenolpyruvate | intracellular | 2.7.1.40 | SCIM_1063 | -
MNXR55831_i: GTP:oxaloacetate carboxy-lyase (adding GTP;phosphoenolpyruvate-forming) | H(+) + oxaloacetate + GTP <-> CO(2) + GDP(2-) + phosphoenolpyruvate | intracellular | 4.1.1.32 | SCIM_0418 or SCIM_0601 | -
MNXR57656_i: ITP:oxaloacetate carboxy-lyase (adding ITP; phosphoenolpyruvate-forming) | H(+) + CO(2) + phosphoenolpyruvate + IDP <-> ITP(3-) + oxaloacetate | intracellular | 4.1.1.32, 4.1.1.49 | SCIM_0418 or SCIM_0601 | -
MNXR4414_i: ATP:pyruvate,water phosphotransferase | H2O + pyruvate + ATP <-> 2 H(+) + AMP + phosphoenolpyruvate + phosphate | intracellular | 2.7.9.2 | SCIM_1063 | -
MNXR8294_i: diphosphate:acetate phosphotransferase | acetyl phosphate(2-) + phosphate <-> diphosphate(3-) + acetate | intracellular | 2.7.2.12 | SCIM_1488 | -
MNXR390_i: ATP:acetate phosphotransferase | acetyl phosphate(2-) + ADP <-> acetate + ATP | intracellular | 2.7.2.1, 2.7.2.15 | SCIM_1488 | -
MNXR358_i: Acetyl-CoA:carbon-dioxide ligase (ADP-forming) | H(+) + malonyl-CoA(5-) + ADP + phosphate <-> acetyl-CoA(4-) + ATP + bicarbonate | intracellular | 6.4.1.2 | SCIM_0278 or SCIM_0280 or SCIM_0281 or SCIM_0282 | -
MNXR3231_i: (R)-S-Lactoylglutathione methylglyoxal-lyase (isomerizing) | methylglyoxal + glutathione <-> (R)-S-lactoylglutathionate(1-) | intracellular | 4.4.1.5 | SCIM_0988 or SCIM_1423 | -

Genes: SCIM_0829, SCIM_1063, SCIM_0728, SCIM_0418, SCIM_0601, SCIM_1030, SCIM_1488, SCIM_0685, SCIM_0988, SCIM_1423, SCIM_1365, SCIM_0189, SCIM_0562, SCIM_0634, SCIM_0062, SCIM_0278, SCIM_0280, SCIM_0281, SCIM_0282, SCIM_1130, SCIM_0646